One subsystem of reduced_model_S40 (LewisLabUCSD/iCHO3K), a genome-scale metabolic model of an organism or community that the file does not name: 9 reactions and 13 genes.

- 2-oxoglutarate + l-alanine ⇌ l-glutamate(1-) + pyruvate in the cytosol. L-alanine transaminase (EC 2.6.1.2), encoded by Gpt or Gpt2.
- atp c10h12n5o13p3 + ammonium + l-glutamate(1-) → H+ + l-glutamine + phosphate + adp c10h12n5o10p2 in the cytosol. glutamine synthetase (EC 6.3.1.2), encoded by Glul or LOC100689337.
- h2o + l-glutamine → ammonium + l-glutamate(1-) in the cytosol. glutaminase (EC 1.4.1.13, 1.4.7.1, 3.5.1.2), encoded by Gls.
- h2o + l-glutamine → ammonium + l-glutamate(1-) in the mitochondrion. glutaminase (mitochondrial) (EC 1.4.1.13, 1.4.7.1, 3.5.1.2), encoded by Gls or Gls2.
- h2o + l-glutamate(1-) + NAD+ ⇌ ammonium + H+ + 2-oxoglutarate + NADH in the mitochondrion. glutamate dehydrogenase (NAD) (mitochondrial), encoded by Glud1.
- h2o + l-glutamate(1-) + NADP+ ⇌ ammonium + H+ + 2-oxoglutarate + NADPH in the mitochondrion. glutamate dehydrogenase (NADP), mitochondrial (EC 1.4.1.13, 1.4.1.3, 1.4.1.4), encoded by Glud1.
- H+ + NADPH + oxidized glutathione → 2 reduced glutathione + NADP+ in the cytosol. glutathione oxidoreductase, encoded by Gsr.
- H+ + NADPH + oxidized glutathione → NADP+ + 2 reduced glutathione in the mitochondrion. glutathione oxidoreductase (EC 1.8.1.7), encoded by Gsr.
- h2o + NADP+ + 4-aminobutanal ⇌ 2 H+ + NADPH + 4-aminobutanoate in the mitochondrion. 4-Aminobutyraldehyde:NAD+ oxidoreductase Urea cycle and metabolism of amino groups EC:1.2.1.3, encoded by LOC100757658 or Aldh2 or Aldh1b1 or Aldh9a1 or Aldh7a1.

Genes: Gpt, Gpt2, Glul, LOC100689337, Glud1, Gls, Gls2, Gsr, LOC100757658, Aldh2, Aldh1b1, Aldh9a1, Aldh7a1

Subsystem: GLUTAMATE METABOLISM